AGORA2 Streptococcus mutans TCI 75: Sulfur metabolism
Organism: Streptococcus mutans TCI 75
7 reactions and 9 genes.

- S-Alkyl-L-cysteine S-oxide ⇌ 2-aminoacrylic acid + Alkyl sulfenate in the cytosol. S-Alkyl-L-cysteine S-oxide alkyl-sulfenate-lyase, encoded by WP_032505897.1 or K5A_RS0106555.
- 2 Aryl thiol + Hydroperoxide ⇌ H2O + alcohol + Oxidized thiol-containing reductant (R-S-S-R) in the cytosol. thiol-containing-reductant:hydroperoxide oxidoreductase, encoded by ahpC [WP_002263620.1].
- Acetoacetate + Coenzyme M + NADP+ ⇌ CO2 + NADPH + 2-(2-Oxopropylthio)ethanesulfonate in the cytosol. 2-mercaptoethanesulfonate,acetoacetate:NADP+ oxidoreductase, encoded by WP_002267025.1.
- H2O + S-Methyl-3-phospho-1-thio-D-glycerate ⇌ H+ + S-Methyl-1-thio-D-glycerate + phosphate in the cytosol. S-Methyl-3-phospho-1-thio-D-glycerate phosphohydrolase, encoded by K5A_RS0105650.
- H+ + NADPH + Oxidized thioredoxin ⇌ NADP+ + Reduced thioredoxin in the cytosol. Thioredoxin reductase (EC 1.8.1.9), encoded by K5A_RS0103880 or K5A_RS0102055. MetaNetX MNXR84310.
- 2 Reduced glutathione + thiosulfate(2-) ⇌ Oxidized glutathione + Hydrogen sulfide + Sulfite in the cytosol. Thiosulfate thiol sulfurtransferase, encoded by I6L88_RS04155 [WP_002262287.1] or K5A_RS0104735. MetaNetX MNXR84885.
- Hydrogen sulfide + 2 O2 → 2 H+ + sulfate in the cytosol. Hydrogen sulfide oxidation, no gene assigned.